One subsystem of AGORA2 Escherichia coli UMNF18, a genome-scale metabolic model of Escherichia coli UMNF18, version 2.01: 27 reactions and 28 genes.

1. 3-hydroxycinnamate hydroxylase, EC 1.14.13.-
   3-hydroxycinnamic acid + proton + Nicotinamide adenine dinucleotide - reduced + O2 -> 2,3-dihydroxicinnamic acid + Water + Nicotinamide adenine dinucleotide  (cytosol)
   Genes: UMNF18_RS24465
   MetaNetX MNXR156

2. 3-(3-hydroxy-phenyl)propionate hydroxylase, EC 1.14.13.-
   3-(3-hydroxy-phenyl)propionate + proton + Nicotinamide adenine dinucleotide - reduced + O2 -> 3-(2,3-Dihydroxyphenyl)propanoate + Water + Nicotinamide adenine dinucleotide  (cytosol)
   Genes: UMNF18_RS24465
   MetaNetX MNXR162

3. Cinnamate dioxygenase, EC 1.14.12.19, 1.14.12.-
   trans-Cinnamate + proton + Nicotinamide adenine dinucleotide - reduced + O2 -> cis-3-(3-carboxyethenyl)-3,5-cyclohexadiene-1,2-diol + Nicotinamide adenine dinucleotide  (cytosol)
   Genes: UMNF18_RS11670 or UMNF18_RS11665
   MetaNetX MNXR1169

4. 2,3-dihydroxycinnamate dehydrogenase, EC 1.3.1.87
   cis-3-(3-carboxyethenyl)-3,5-cyclohexadiene-1,2-diol + Nicotinamide adenine dinucleotide -> 2,3-dihydroxicinnamic acid + proton + Nicotinamide adenine dinucleotide - reduced  (cytosol)
   Genes: UMNF18_RS11660
   MetaNetX MNXR1546

5. 3-deoxy-D-arabino-heptulosonate 7-phosphate synthetase, EC 4.1.2.15
   D-Erythrose 4-phosphate + Water + Phosphoenolpyruvate -> 2-Dehydro-3-deoxy-D-arabino-heptonate 7-phosphate + hydrogenphosphate  (cytosol)
   Genes: (UMNF18_RS22505 or UMNF18_RS10945 or UMNF18_RS16365) and unknown genes
   MetaNetX MNXR1486

6. 3-dehydroquinate synthase, EC 4.2.3.4
   2-Dehydro-3-deoxy-D-arabino-heptonate 7-phosphate -> 3-Dehydroquinate + hydrogenphosphate  (cytosol)
   Genes: UMNF18_RS06965
   MetaNetX MNXR1594

7. 3-dehydroquinate dehydratase, irreversible, EC 4.2.1.10
   3-Dehydroquinate -> 3-Dehydroshikimate + Water  (cytosol)
   Genes: UMNF18_RS16430
   MetaNetX MNXR55233

8. shikimate dehydrogenase, EC 1.1.1.25
   3-Dehydroshikimate + proton + Nicotinamide adenine dinucleotide phosphate - reduced <-> Nicotinamide adenine dinucleotide phosphate + Shikimate  (cytosol)
   Genes: UMNF18_RS07480 or UMNF18_RS16435
   MetaNetX MNXR55917

9. shikimate kinase, EC 2.7.1.71
   ATP + Shikimate -> ADP + proton + Shikimate 5-phosphate  (cytosol)
   Genes: 1050617.5.4221_1.peg
   MetaNetX MNXR4842

10. 3-phosphoshikimate 1-carboxyvinyltransferase, EC 2.5.1.19
   Phosphoenolpyruvate + Shikimate 5-phosphate <-> 5-O-(1-Carboxyvinyl)-3-phosphoshikimate + hydrogenphosphate  (cytosol)
   Genes: 1050617.5.980_6.peg
   MetaNetX MNXR4464

11. chorismate synthase, EC 4.2.3.5
   5-O-(1-Carboxyvinyl)-3-phosphoshikimate -> chorismate + hydrogenphosphate  (cytosol)
   Genes: 1050617.5.2974.peg
   MetaNetX MNXR1160

12. chorismate mutase, EC 5.4.99.5
   chorismate -> Prephenate  (cytosol)
   Genes: 1050617.5.3344_10_13.peg or 1050617.5.3345_10_23.peg or 1050617.5.432_10.peg
   MetaNetX MNXR1159

13. L-arogenate:2-oxoglutarate aminotransferase, EC 2.6.1.57
   L-Arogenate + Oxaloacetate <-> L-aspartate + Prephenate  (cytosol)
   Genes: 1050617.5.1001_21.peg or 1050617.5.2547_20.peg or 1050617.5.4903_16.peg
   MetaNetX MNXR8691

14. prephenate dehydratase, EC 4.2.1.51
   proton + Prephenate -> Carbon dioxide + Water + keto-phenylpyruvate  (cytosol)
   Genes: 1050617.5.3344_10_13.peg
   MetaNetX MNXR4404

15. Phenylalanine Transaminase, EC 2.6.1.1, 2.6.1.42, 2.6.1.5, 2.6.1.57, 2.6.1.58, 2.6.1.9
   2-Oxoglutarate + L-phenylalanine <-> L-glutamate + keto-phenylpyruvate  (cytosol)
   Genes: 1050617.5.1001_21.peg or 1050617.5.2547_20.peg or 1050617.5.4903_16.peg
   Rhea 25155; KEGG R00694; MetaNetX MNXR102631

16. Phenylpyruvate:Oxygen Oxidoreductase (Hydroxylating, Decarboxylating), EC 1.13.11.27
   O2 + keto-phenylpyruvate -> 2-Hydroxyphenylacetate + Carbon dioxide  (cytosol)
   Genes: UMNF18_RS02895
   Rhea 31110; KEGG R01372; MetaNetX MNXR103126

17. 2-hydroxy-6-ketonona-2,4-dienedioic acid hydrolase, EC 3.7.1.-
   Water + 2-Hydroxy-6-oxonona-2,4-diene-1,9-dioate -> proton + 2-Oxopent-4-enoate + Succinate  (cytosol)
   Genes: UMNF18_RS24455
   MetaNetX MNXR71753

18. 2-oxopent-4-enoate hydratase, EC 4.2.1.80
   Water + 2-Oxopent-4-enoate -> 4-Hydroxy-2-oxopentanoate  (cytosol)
   Genes: UMNF18_RS24450
   MetaNetX MNXR69594

19. 4-hydroxy-2-oxopentanoate aldolase, EC 4.1.3.39
   4-Hydroxy-2-oxopentanoate -> Acetaldehyde + Pyruvate  (cytosol)
   Genes: UMNF18_RS24440
   MetaNetX MNXR2997

20. 2-hydroxy-6-ketononotrienedioate hydrolase, EC 3.7.1.14
   Water + 2-hydroxy-6-ketononatrienedioate -> Fumarate + proton + 2-Oxopent-4-enoate  (cytosol)
   Genes: UMNF18_RS24455
   MetaNetX MNXR79300

21. Melilotate 3-monooxygenase, EC 1.14.13.4
   proton + Melilotate + Nicotinamide adenine dinucleotide - reduced + O2 -> 3-(2,3-Dihydroxyphenyl)propanoate + Water + Nicotinamide adenine dinucleotide  (cytosol)
   Genes: UMNF18_RS24465
   MetaNetX MNXR7422

22. Phenylpropanoate Dioxygenase, EC 1.14.12.19
   proton + Nicotinamide adenine dinucleotide - reduced + O2 + Phenylpropanoate -> cis-3-(3-carboxyethyl)-3,5-cyclohexadiene-1,2-diol + Nicotinamide adenine dinucleotide  (cytosol)
   Genes: UMNF18_RS11670 or UMNF18_RS11665 or (UMNF18_RS11655 and UMNF18_RS0127840)
   MetaNetX MNXR4410

23. 2,3-dihydroxyphenylpropionate dehydrogenase, EC 1.3.1.87
   cis-3-(3-carboxyethyl)-3,5-cyclohexadiene-1,2-diol + Nicotinamide adenine dinucleotide -> 3-(2,3-Dihydroxyphenyl)propanoate + proton + Nicotinamide adenine dinucleotide - reduced  (cytosol)
   Genes: UMNF18_RS11660
   MetaNetX MNXR1582

24. Phenylacetaldehyde:NAD+ Oxidoreductase Phenylalanine Metabolism Styrene Degradation, EC 1.2.1.5
   Water + Nicotinamide adenine dinucleotide + phenylacetaldehyde -> 2 proton + Nicotinamide adenine dinucleotide - reduced + phenylacetate  (cytosol)
   Genes: UMNF18_RS17765
   MetaNetX MNXR652

25. Phenylacetate Coenzyme A Ligase, EC 6.2.1.30
   ATP + Coenzyme A + phenylacetate -> AMP + phenylacetyl-CoA(4-) + Diphosphate  (cytosol)
   Genes: UMNF18_RS17705
   Rhea 20959; KEGG R02539; MetaNetX MNXR102315

26. predicted multicomponent oxygenase/reductase subunit for phenylacetic acid degradation, EC 1.14.13.149
   Water + O2 + phenylacetyl-CoA(4-) -> cis-dihydrodiol derivative of phenylacetyl-CoA  (cytosol)

27. Beta-ketoadipyl-CoA thiolase, EC 2.3.1.16
   Coenzyme A + cis-dihydrodiol derivative of phenylacetyl-CoA + Water -> Acetyl-CoA + 3-hydroxyadipyl-CoA  (cytosol)

Genes: UMNF18_RS24465, 1050617.5.3344_10_13.peg, 1050617.5.3345_10_23.peg, 1050617.5.432_10.peg, 1050617.5.2974.peg, UMNF18_RS11670, UMNF18_RS11665, UMNF18_RS22505, UMNF18_RS10945, UMNF18_RS16365, UMNF18_RS11660, UMNF18_RS06965, UMNF18_RS16430, UMNF18_RS24455, UMNF18_RS24440, 1050617.5.1001_21.peg, 1050617.5.2547_20.peg, 1050617.5.4903_16.peg, UMNF18_RS24450, UMNF18_RS17705, UMNF18_RS02895, UMNF18_RS11655, UMNF18_RS0127840, 1050617.5.980_6.peg, UMNF18_RS07480, UMNF18_RS16435, 1050617.5.4221_1.peg, UMNF18_RS17765

Subsystem: Phenylalanine metabolism